Mycolic Acid Biosynthesis in Mycobacterium tuberculosis H37Rv
Subsystem of iNJ661 (opencobra/m_model_collection), a genome-scale metabolic model of Mycobacterium tuberculosis H37Rv. It holds 23 reactions and 11 genes.
The model file names no subsystems; reactions are grouped by the subsystem or pathway that their identifiers have in BiGG, VMH, KEGG or MetaCyc, so a group may be only a fragment of its pathway.

reaction | equation | compartment | EC | gene rule | PMID
MYCSacp50: mycolic acid synthase (C50) | 24 NADPH + 33 H+ + hexacosanoate (n-C26:0) + 12 Malonyl-[acyl-carrier protein] → 13 H2O + 11 acyl carrier protein + alpha meroacid ACP + 24 NADP+ + 12 CO2 | cytosol | - | (kasA and fabG1 and kasB) or (kasA and kasB and fcoT) | -
MYC1CYC1: Mycolic Acid Cyclopropanation | alpha meroacid ACP + S-Adenosyl-L-methionine → cyclopropanated alpha meroacid ACP (1 cyclopropane ring) + H+ + S-Adenosyl-L-homocysteine | cytosol | - | pcaA | -
MYC2CYC1: Mycolic Acid Cyclopropanation | cyclopropanated alpha meroacid ACP (1 cyclopropane ring) + S-Adenosyl-L-methionine → cyclopropanated alpha meroacid ACP (2 cyclopropane rings) + H+ + S-Adenosyl-L-homocysteine | cytosol | - | mmaA2 | -
FAMPL1: Fatty Acid Ligase AMP (mycolic acid) | cyclopropanated alpha meroacid ACP (2 cyclopropane rings) + H+ + AMP → acyl carrier protein + cyclopropanated alpha meroacid AMP (2 cyclopropane rings) | cytosol | - | fadD32 | -
MYCON1: Mycolic Acid Condensation | 2 H2O + cyclopropanated alpha meroacid AMP (2 cyclopropane rings) + carboxy hexacosanoyl-CoA → CO2 + mycolate (2 cyclopropanated rings) + 2 H+ + CoA + AMP | cytosol | - | pks13 | -
MYCSacp56: mycolic acid synthase (C56) | 30 NADPH + 42 H+ + hexacosanoate (n-C26:0) + 15 Malonyl-[acyl-carrier protein] → 16 H2O + 14 acyl carrier protein + 30 NADP+ + methoxy meroacid ACP + 15 CO2 | cytosol | - | (kasA and fabG1 and kasB) or (kasA and kasB and fcoT) | -
MYC1CYC2: Mycolic Acid Cyclopropanation | methoxy meroacid ACP + S-Adenosyl-L-methionine → cyclopropanated methoxy-meroacid ACP (1 cyclopropane ring) + H+ + S-Adenosyl-L-homocysteine | cytosol | - | pcaA | -
MYC2CYC2: Mycolic Acid Cyclopropanation | cyclopropanated methoxy-meroacid ACP (1 cyclopropane ring) + S-Adenosyl-L-methionine → H+ + cyclopropanated methoxy-meroacid ACP (2 cyclopropane rings) + S-Adenosyl-L-homocysteine | cytosol | - | mmaA2 | -
FAMPL2: Fatty Acid Ligase AMP (mycolic acid) | H+ + cyclopropanated methoxy-meroacid ACP (2 cyclopropane rings) + AMP → acyl carrier protein + cyclopropanated methoxy-meroacid AMP (2 cyclopropane rings) | cytosol | - | fadD32 | -
MYCON2: Mycolic Acid Condensation | 2 H2O + cyclopropanated methoxy-meroacid AMP (2 cyclopropane rings) + carboxy hexacosanoyl-CoA → CO2 + methoxy mycolate (2 cyclopropanated rings) + 2 H+ + CoA + AMP | cytosol | - | pks13 | -
MYC1M1: Mycolic Acid Methyl Hydroxyl Addition | H2O + methoxy meroacid ACP + S-Adenosyl-L-methionine → methyl hydroxy methoxy meroacid ACP + H+ + S-Adenosyl-L-homocysteine | cytosol | - | cmaA2 or mmaA2 or mmaA1 or mmaA4 | -
MYC1CYC4: Mycolic Acid Cyclopropanation | methyl hydroxy methoxy meroacid ACP + S-Adenosyl-L-methionine → H+ + cyclopropanated methyl hydroxy methoxy meroacid ACP (1 cyclopropane ring) + S-Adenosyl-L-homocysteine | cytosol | - | cmaA2 or mmaA2 | -
FAMPL4: Fatty Acid Ligase AMP (mycolic acid) | H+ + cyclopropanated methyl hydroxy methoxy meroacid ACP (1 cyclopropane ring) + AMP → acyl carrier protein + cyclopropanated methyl hydroxy methoxy meroacid AMP (1 cyclopropane ring) | cytosol | - | fadD32 | -
MYCON4: Mycolic Acid Condensation | 2 H2O + carboxy hexacosanoyl-CoA + cyclopropanated methyl hydroxy methoxy meroacid AMP (1 cyclopropane ring) → CO2 + 2 H+ + CoA + methoxy mycolate (1 cyclopropanated ring) + AMP | cytosol | - | pks13 | -
MYCSacp58: mycolic acid synthase (C58) | 30 NADPH + 47 H+ + hexacosanoate (n-C26:0) + 16 Malonyl-[acyl-carrier protein] → 17 H2O + 15 acyl carrier protein + keto meroacid ACP + 30 NADP+ + 16 CO2 | cytosol | - | (kasA and fabG1 and kasB) or (kasA and kasB and fcoT) | -
MYC1CYC3: Mycolic Acid Cyclopropanation | keto meroacid ACP + S-Adenosyl-L-methionine → cyclopropanated keto-meroacid ACP (1 cyclopropane ring) + H+ + S-Adenosyl-L-homocysteine | cytosol | - | pcaA | -
MYC2CYC3: Mycolic Acid Cyclopropanation | cyclopropanated keto-meroacid ACP (1 cyclopropane ring) + S-Adenosyl-L-methionine → cyclopropanated keto-meroacid ACP (2 cyclopropane rings) + H+ + S-Adenosyl-L-homocysteine | cytosol | - | mmaA2 | -
FAMPL3: Fatty Acid Ligase AMP (mycolic acid) | cyclopropanated keto-meroacid ACP (2 cyclopropane rings) + H+ + AMP → acyl carrier protein + cyclopropanated keto-meroacid AMP (2 cyclopropane rings) | cytosol | - | fadD32 | -
MYCON3: Mycolic Acid Condensation | 2 H2O + carboxy hexacosanoyl-CoA + cyclopropanated keto-meroacid AMP (2 cyclopropane rings) → keto mycolate (2 cyclopropanated rings) + CO2 + 2 H+ + CoA + AMP | cytosol | - | pks13 | -
MYC1M2: Mycolic Acid Methyl Hydroxyl Addition | H2O + keto meroacid ACP + S-Adenosyl-L-methionine → H+ + S-Adenosyl-L-homocysteine + methyl hydroxy keto meroacid ACP (1 cyclopropane ring) | cytosol | - | mmaA1 or mmaA2 or cmaA2 or mmaA4 | -
MYC1CYC5: Mycolic Acid Cyclopropanation | S-Adenosyl-L-methionine + methyl hydroxy keto meroacid ACP (1 cyclopropane ring) → H+ + cyclopropanated methyl hydroxy keto meroacid ACP (1 cyclopropane ring) + S-Adenosyl-L-homocysteine | cytosol | - | mmaA2 or cmaA2 | -
FAMPL5: Fatty Acid Ligase AMP (mycolic acid) | H+ + cyclopropanated methyl hydroxy keto meroacid ACP (1 cyclopropane ring) + AMP → acyl carrier protein + cyclopropanated methyl hydroxy keto meroacid AMP (1 cyclopropane ring) | cytosol | - | fadD32 | -
MYCON5: Mycolic Acid Condensation | 2 H2O + carboxy hexacosanoyl-CoA + cyclopropanated methyl hydroxy keto meroacid AMP (1 cyclopropane ring) → CO2 + 2 H+ + keto mycolate (1 cyclopropanated rings) + CoA + AMP | cytosol | - | pks13 | -